One subsystem of EMBL GEMs Desulfovibrio desulfuricans subsp desulfuricans str ATCC 27774, a genome-scale metabolic model of Desulfovibrio desulfuricans subsp desulfuricans str ATCC 27774: 6 reactions and 9 genes.
The model file names no subsystems; reactions are grouped by the subsystem or pathway that their identifiers have in BiGG, VMH, KEGG or MetaCyc, so a group may be only a fragment of its pathway.

1. Quinon:iron(III) oxidoreductase
   2 Fe3+ [extracellular space] + Ubiquinol [cytosol] → 2 Fe2+ [extracellular space] + 2 H+ [extracellular space] + Ubiquinone [cytosol]

2. Hydrogenase (menaquinone8: 2 protons)
   2 H+ [cytosol] + H2 [cytosol] + Menaquinone 8 [cytosol] → Menaquinol 8 [cytosol] + 2 H+ [extracellular space]
   Genes: WP_012624468.1 and WP_012624469.1 and WP_012624470.1

3. NADH dehydrogenase
   3 H+ [cytosol] + NADH [cytosol] + Ubiquinone [cytosol] → NAD+ [cytosol] + 2 H+ [extracellular space] + Ubiquinol [cytosol]
   Genes: WP_012624521.1 or WP_012625129.1

4. Succinate dehydrogenase cytochrome b
   FADH2 + Ubiquinone → FAD + Ubiquinol  (cytosol)
   Genes: WP_012625272.1

5. Rubredoxin oxidoreductase
   NADH + 2 Rubredoxin oxidized → H+ + NAD+ + 2 Rubredoxin reduced  (cytosol)
   Genes: WP_012625012.1 and WP_015939092.1

6. Rubredoxin oxygen reductase
   4 H+ + O2 + 4 Rubredoxin reduced → 2 H2O + 4 Rubredoxin oxidized  (cytosol)
   Genes: WP_012625012.1 and WP_012625632.1

Subsystem: Energy Metabolism